One subsystem of Escherichia coli W3110 (ModelSEED/ProjectNotebooks), a genome-scale metabolic model of Escherichia coli str. K-12 substr. W3110: 13 reactions and 9 genes.
The model file names no subsystems; reactions are grouped by the subsystem or pathway that their identifiers have in BiGG, VMH, KEGG or MetaCyc, so a group may be only a fragment of its pathway.

- 1-Hydroxy-2-methyl-2-butenyl 4-diphosphate + NADPH + H+ → NADP + H2O + DMAPP in the cytosol. dimethyallyl diphosphate:NADP+ oxidoreductase (EC 1.17.1.2), encoded by peg_29.
- Isopentenyldiphosphate ⇌ DMAPP in the cytosol. Isopentenyl-diphosphate delta3-delta2-isomerase (EC 5.3.3.2), encoded by peg_2784.
- DMAPP + Isopentenyldiphosphate → PPi + Geranyldiphosphate in the cytosol. Dimethylallyl-diphosphate:isopentenyl-diphosphate (EC 2.5.1.1), encoded by peg_3066 and peg_407.
- Isopentenyldiphosphate + Geranyldiphosphate → PPi + Farnesyldiphosphate in the cytosol. Geranyl-diphosphate:isopentenyl-diphosphate geranyltrans-transferase (EC 2.5.1.10), encoded by peg_3066 and peg_407.
- Isopentenyldiphosphate + Farnesyldiphosphate → PPi + Geranylgeranyl diphosphate in the cytosol. trans,trans-Farnesyl-diphosphate:isopentenyl-diphosphate (EC 2.5.1.29), encoded by peg_3066.
- 1-Hydroxy-2-methyl-2-butenyl 4-diphosphate + NADPH + H+ → NADP + H2O + Isopentenyldiphosphate in the cytosol. isopentenyl-diphosphate:NAD(P)+ oxidoreductase (EC 1.17.1.2), encoded by peg_29.
- trans,trans,cis-Geranylgeranyl diphosphate + 7 Isopentenyldiphosphate → 7 PPi + Bactoprenyl diphosphate in the cytosol. di-trans,poly-cis-Decaprenyl-diphosphate:isopentenyl-diphosphate (EC 2.5.1.31), encoded by peg_170.
- 1-Hydroxy-2-methyl-2-butenyl 4-diphosphate + NADH + H+ → NAD + H2O + Isopentenyldiphosphate in the cytosol. 1-hydroxy-2-methyl-2-(E)-butenyl 4-diphosphate reductase (ipdp) (EC 1.17.1.2), encoded by peg_29.
- NADP + 2-C-methyl-D-erythritol4-phosphate ⇌ NADPH + H+ + 1-deoxy-D-xylulose5-phosphate in the cytosol. 1-Deoxy-D-xylulose-5-phosphate isomeroreductase (EC 1.1.1.267), encoded by peg_169.
- 1-Hydroxy-2-methyl-2-butenyl 4-diphosphate + NADH + H+ → NAD + H2O + DMAPP in the cytosol. 1-hydroxy-2-methyl-2-(E)-butenyl 4-diphosphate reductase (dmpp) (EC 1.17.1.2), encoded by peg_29.
- 2-C-methyl-D-erythritol4-phosphate + CTP ⇌ PPi + 4--cytidine5-diphospho-2-C-methyl-D-erythritol in the cytosol. CTP: 2-C-Methyl-D-erythritol 4-phosphate cytidylyltransferase (EC 2.7.7.60), encoded by peg_2650.
- 4--cytidine5-diphospho-2-C-methyl-D-erythritol + ATP ⇌ 2-phospho-4--cytidine5-diphospho-2-C-methyl-D-erythritol + ADP in the cytosol. ATP: 4-(Cytidine 5'-diphospho)-2-C-methyl-D-erythritol (EC 2.7.1.148), encoded by peg_1169.
- 2-phospho-4--cytidine5-diphospho-2-C-methyl-D-erythritol ⇌ CMP + 2-C-methyl-D-erythritol2-4-cyclodiphosphate in the cytosol. 2-Phospho-4-(cytidine 5'-diphospho)-2-C-methyl-D-erythritol (EC 4.6.1.12), encoded by peg_2649.

Subsystem: Terpenoid backbone biosynthesis